Pathway: Monobactam biosynthesis - Campylobacter subantarcticus LMG 24377
KEGG pathway csf00261
Organism: Campylobacter subantarcticus LMG 24377 (Prokaryotes > Bacteria > Campylobacterota > Campylobacter)
Genes are placed on KEGG's reference pathway by orthology. The organism may not use every step.
Class: Metabolism > Biosynthesis of other secondary metabolites

Monobactams are beta-lactam antibiotics containing a monocyclic beta-lactam nucleus, which is structurally different from penicillin and cephalosporin core structures with another fused ring. This diagram shows biosynthesis of nocardicin A, a naturally occurring monobactam, via the pentapeptide formed by condensation of L-4-hydroxyphenylglycine (L-pHPG), L-arginine and L-serine. Other naturally occurring monobactams are also shown but the biosynthetic pathway is not yet fully characterized. Sulfazecin and other 3-aminomonobactamic acid derivatives are derived from serine or threonine, and tabtoxinine-beta-lactam is a phytotoxin. Aztreonam, a synthetic monobactam originally isolated as SQ 26,180 from Chromobacterium violaceum, is the first clinically used monobactam.

## Reactions
* L-Aspartate => 4-Phospho-L-aspartate. ATP + L-Aspartate <=> ADP + 4-Phospho-L-aspartate (R00480, EC 2.7.2.4). Catalysed by aspartate kinase: lysC (CSUB8523_0802).
* Sulfate => Adenylyl sulfate. ATP + Sulfate <=> Diphosphate + Adenylyl sulfate (R00529, EC 2.7.7.4). Catalysed by sulfate adenylyltransferase: sat (CSUB8523_0248).
* Pyruvate + L-Aspartate 4-semialdehyde => (2S,4S)-4-Hydroxy-2,3,4,5-tetrahydrodipicolinate. L-Aspartate 4-semialdehyde + Pyruvate <=> (2S,4S)-4-Hydroxy-2,3,4,5-tetrahydrodipicolinate + H2O (R10147, EC 4.3.3.7). Catalysed by 4-hydroxy-tetrahydrodipicolinate synthase: dapA (CSUB8523_0754).
* (2S,4S)-4-Hydroxy-2,3,4,5-tetrahydrodipicolinate => 2,3,4,5-Tetrahydrodipicolinate. 2,3,4,5-Tetrahydrodipicolinate + NAD+ + H2O <=> (2S,4S)-4-Hydroxy-2,3,4,5-tetrahydrodipicolinate + NADH + H+ (R04198, EC 1.17.1.8). Catalysed by 4-hydroxy-tetrahydrodipicolinate reductase: dapB (CSUB8523_1696).
* (2S,4S)-4-Hydroxy-2,3,4,5-tetrahydrodipicolinate => 2,3,4,5-Tetrahydrodipicolinate. 2,3,4,5-Tetrahydrodipicolinate + NADP+ + H2O <=> (2S,4S)-4-Hydroxy-2,3,4,5-tetrahydrodipicolinate + NADPH + H+ (R04199, EC 1.17.1.8). Catalysed by 4-hydroxy-tetrahydrodipicolinate reductase: dapB.

## Other genes on the map
* asd (CSUB8523_0550): aspartate-semialdehyde dehydrogenase [K00133; EC 1.2.1.11]
